A KEGG organism pathway
Organism: Aggregatibacter actinomycetemcomitans NUM4039 (Prokaryotes > Bacteria > other Gammaproteobacteria > Aggregatibacter)
Genes are placed on KEGG's reference pathway by orthology. The organism may not use every step.

[Reaction sequence 1]
Step 1: beta-D-Glucose 6-phosphate => D-Glucono-1,5-lactone 6-phosphate. beta-D-Glucose 6-phosphate + NADP+ <=> D-Glucono-1,5-lactone 6-phosphate + NADPH + H+ (R02736, EC 1.1.1.363, 1.1.1.49). Catalysed by glucose-6-phosphate 1-dehydrogenase: zwf (AANUM_0555). Alternatively: beta-D-Glucose 6-phosphate + NAD+ <=> D-Glucono-1,5-lactone 6-phosphate + NADH + H+ (R10907, EC 1.1.1.363). Catalysed by glucose-6-phosphate 1-dehydrogenase: zwf.
Step 2: D-Glucono-1,5-lactone 6-phosphate => 6-Phospho-D-gluconate. D-Glucono-1,5-lactone 6-phosphate + H2O <=> 6-Phospho-D-gluconate (R02035, EC 3.1.1.31). Catalysed by 6-phosphogluconolactonase: AANUM_0556.
Step 3: 6-Phospho-D-gluconate => D-Ribulose 5-phosphate. 6-Phospho-D-gluconate + NADP+ <=> D-Ribulose 5-phosphate + CO2 + NADPH + H+ (R01528, EC 1.1.1.44). Catalysed by 6-phosphogluconate dehydrogenase: AANUM_0558. Alternatively: 6-Phospho-D-gluconate + NAD+ <=> D-Ribulose 5-phosphate + CO2 + NADH + H+ (R10221, EC 1.1.1.343). Catalysed by 6-phosphogluconate dehydrogenase: AANUM_0558.
Step 4: D-Ribulose 5-phosphate <=> D-Xylulose 5-phosphate (R01529, EC 5.1.3.1). Catalysed by ribulose-phosphate 3-epimerase: AANUM_0916.
Step 5: From the product of step 3: D-Ribulose 5-phosphate <=> D-Ribose 5-phosphate. D-Ribose 5-phosphate <=> D-Ribulose 5-phosphate (R01056, EC 5.3.1.6). Catalysed by ribose 5-phosphate isomerase A: AANUM_0095.
Step 6: D-Ribose 5-phosphate + D-Xylulose 5-phosphate <=> Sedoheptulose 7-phosphate + D-Glyceraldehyde 3-phosphate. Sedoheptulose 7-phosphate + D-Glyceraldehyde 3-phosphate <=> D-Ribose 5-phosphate + D-Xylulose 5-phosphate (R01641, EC 2.2.1.1). Catalysed by transketolase: AANUM_0906, AANUM_2226, AANUM_2227.
Step 7: Sedoheptulose 7-phosphate + D-Glyceraldehyde 3-phosphate <=> D-Erythrose 4-phosphate + D-Fructose 6-phosphate (R08575, EC 2.2.1.2). Catalysed by transaldolase: AANUM_0907.
Step 8: D-Erythrose 4-phosphate + D-Xylulose 5-phosphate <=> D-Fructose 6-phosphate + D-Glyceraldehyde 3-phosphate. D-Fructose 6-phosphate + D-Glyceraldehyde 3-phosphate <=> D-Erythrose 4-phosphate + D-Xylulose 5-phosphate (R01067, EC 2.2.1.1). Catalysed by transketolase: AANUM_0906, AANUM_2226, AANUM_2227.
Step 9: D-Fructose 6-phosphate <=> alpha-D-Glucose 6-phosphate. alpha-D-Glucose 6-phosphate <=> D-Fructose 6-phosphate (R13199, EC 5.3.1.9). Catalysed by glucose-6-phosphate isomerase: AANUM_1617.
Step 10: alpha-D-Glucose 6-phosphate <=> beta-D-Glucose 6-phosphate (R02739, EC 5.3.1.9). Catalysed by glucose-6-phosphate isomerase: AANUM_1617.

[Reaction sequence 2]
Step 1: Glycerone phosphate <=> D-Glyceraldehyde 3-phosphate. D-Glyceraldehyde 3-phosphate <=> Glycerone phosphate (R01015, EC 5.3.1.1). Catalysed by triosephosphate isomerase (TIM): AANUM_0490.
Step 2: D-Glyceraldehyde 3-phosphate <=> 3-Phospho-D-glyceroyl phosphate. D-Glyceraldehyde 3-phosphate + Orthophosphate + NAD+ <=> 3-Phospho-D-glyceroyl phosphate + NADH + H+ (R01061, EC 1.2.1.12). Catalysed by glyceraldehyde 3-phosphate dehydrogenase (phosphorylating): AANUM_0173.
Step 3: 3-Phospho-D-glyceroyl phosphate <=> 3-Phospho-D-glycerate. ATP + 3-Phospho-D-glycerate <=> ADP + 3-Phospho-D-glyceroyl phosphate (R01512, EC 2.7.2.3). Catalysed by phosphoglycerate kinase: AANUM_0607.
Step 4: 3-Phospho-D-glycerate <=> 2-Phospho-D-glycerate. 2-Phospho-D-glycerate <=> 3-Phospho-D-glycerate (R01518, EC 5.4.2.11). Catalysed by 2,3-bisphosphoglycerate-dependent phosphoglycerate mutase: AANUM_1084.
Step 5: 2-Phospho-D-glycerate <=> Phosphoenolpyruvate. 2-Phospho-D-glycerate <=> Phosphoenolpyruvate + H2O (R00658, EC 4.2.1.11). Catalysed by enolase 1/2/3: eno (AANUM_0755).
Step 6: Phosphoenolpyruvate => Pyruvate. ATP + Pyruvate <=> ADP + Phosphoenolpyruvate (R00200, EC 2.7.1.40). Catalysed by pyruvate kinase: AANUM_1702.

[Reaction sequence 3]
Step 1: 2-Oxoglutarate + Enzyme N6-(lipoyl)lysine => [Dihydrolipoyllysine-residue succinyltransferase] S-succinyldihydrolipoyllysine. 2-Oxoglutarate + Thiamin diphosphate <=> 3-Carboxy-1-hydroxypropyl-ThPP + CO2 (R00621, EC 1.2.4.2). Catalysed by 2-oxoglutarate dehydrogenase E1 component: AANUM_2170. Then: 3-Carboxy-1-hydroxypropyl-ThPP + Enzyme N6-(lipoyl)lysine <=> [Dihydrolipoyllysine-residue succinyltransferase] S-succinyldihydrolipoyllysine + Thiamin diphosphate (R03316, EC 1.2.4.2). Catalysed by 2-oxoglutarate dehydrogenase E1 component: AANUM_2170. Alternatively: 2-Oxoglutarate + Enzyme N6-(lipoyl)lysine <=> [Dihydrolipoyllysine-residue succinyltransferase] S-succinyldihydrolipoyllysine + CO2 (R01700, EC 1.2.4.2). Catalysed by 2-oxoglutarate dehydrogenase E1 component: AANUM_2170.
Step 2: [Dihydrolipoyllysine-residue succinyltransferase] S-succinyldihydrolipoyllysine => Succinyl-CoA + Enzyme N6-(dihydrolipoyl)lysine. Succinyl-CoA + Enzyme N6-(dihydrolipoyl)lysine <=> CoA + [Dihydrolipoyllysine-residue succinyltransferase] S-succinyldihydrolipoyllysine (R02570, EC 2.3.1.61). Catalysed by 2-oxoglutarate dehydrogenase E2 component (dihydrolipoamide succinyltransferase): AANUM_2169.
Step 3: Enzyme N6-(dihydrolipoyl)lysine => Enzyme N6-(lipoyl)lysine. Enzyme N6-(dihydrolipoyl)lysine + NAD+ <=> Enzyme N6-(lipoyl)lysine + NADH + H+ (R07618, EC 1.8.1.4). Catalysed by dihydrolipoyl dehydrogenase: AANUM_2019.
Step 4: Succinyl-CoA <=> Succinate. ATP + Succinate + CoA <=> ADP + Orthophosphate + Succinyl-CoA (R00405, EC 6.2.1.5). Catalysed by succinyl-CoA synthetase alpha subunit: AANUM_2167; succinyl-CoA synthetase beta subunit: AANUM_2168.
Step 5: Succinate <=> Fumarate. Quinone + Succinate <=> Hydroquinone + Fumarate (R02164, EC 1.3.5.1). Catalysed by succinate dehydrogenase flavoprotein subunit: AANUM_0977; succinate dehydrogenase iron-sulfur subunit: AANUM_0978; succinate dehydrogenase subunit C: AANUM_0979; succinate dehydrogenase subunit D: AANUM_0980.
Step 6: Fumarate <=> (S)-Malate. (S)-Malate <=> Fumarate + H2O (R01082, EC 4.2.1.2). Catalysed by fumarate hydratase, class II: AANUM_1339.
Step 7: (S)-Malate <=> Oxaloacetate. (S)-Malate + NAD+ <=> Oxaloacetate + NADH + H+ (R00342, EC 1.1.1.37). Catalysed by malate dehydrogenase: AANUM_1959.

[Reaction sequence 4]
Step 1: 3-Phospho-D-glycerate => 3-Phosphonooxypyruvate. 3-Phospho-D-glycerate + NAD+ <=> 3-Phosphonooxypyruvate + NADH + H+ (R01513, EC 1.1.1.95). Catalysed by D-3-phosphoglycerate dehydrogenase / 2-oxoglutarate reductase: AANUM_0094.
Step 2: 3-Phosphonooxypyruvate => O-Phospho-L-serine. O-Phospho-L-serine + 2-Oxoglutarate <=> 3-Phosphonooxypyruvate + L-Glutamate (R04173, EC 2.6.1.52). Catalysed by phosphoserine aminotransferase: AANUM_1395.
Step 3: O-Phospho-L-serine => L-Serine. O-Phospho-L-serine + H2O <=> L-Serine + Orthophosphate (R00582, EC 3.1.3.3). Catalysed by phosphoserine phosphatase: AANUM_0108.

[Reaction sequence 5]
Step 1: L-Serine => O-Acetyl-L-serine. L-Serine + Acetyl-CoA <=> O-Acetyl-L-serine + CoA (R00586, EC 2.3.1.30). Catalysed by serine O-acetyltransferase: cysE (AANUM_0375).
Step 2: O-Acetyl-L-serine + Hydrogen sulfide => L-Cysteine. O-Acetyl-L-serine + Hydrogen sulfide <=> L-Cysteine + Acetate (R00897, EC 2.5.1.47). Catalysed by cysteine synthase: AANUM_0113.

[Reaction sequence 6]
Step 1: Acetyl-CoA <=> Acetyl phosphate. Acetyl-CoA + Orthophosphate <=> CoA + Acetyl phosphate (R00230, EC 2.3.1.8). Catalysed by phosphate acetyltransferase: pta (AANUM_2029).
Step 2: Acetyl phosphate <=> Acetate. ATP + Acetate <=> ADP + Acetyl phosphate (R00315, EC 2.7.2.1). Catalysed by acetate kinase: AANUM_2028.

[Reaction sequence 7 (genes listed for only part of it)]
Step 1: CO2 + D-Ribulose 1,5-bisphosphate => 3-Phospho-D-glycerate. Reaction R00024. No gene is listed for this step.
Step 2: 3-Phospho-D-glycerate <=> 3-Phospho-D-glyceroyl phosphate. Reaction R01512 (AANUM_0607), as in step 3 of reaction sequence 2.
Step 3: 3-Phospho-D-glyceroyl phosphate <=> D-Glyceraldehyde 3-phosphate. Reaction R01061 (AANUM_0173), as in step 2 of reaction sequence 2.
Step 4: D-Glyceraldehyde 3-phosphate <=> Glycerone phosphate. Reaction R01015 (AANUM_0490), as in step 1 of reaction sequence 2.
Step 5: D-Glyceraldehyde 3-phosphate + Glycerone phosphate <=> D-Fructose 1,6-bisphosphate. D-Fructose 1,6-bisphosphate <=> Glycerone phosphate + D-Glyceraldehyde 3-phosphate (R01068, EC 4.1.2.13). Catalysed by fructose-bisphosphate aldolase, class II: AANUM_0608.
Step 6: D-Fructose 1,6-bisphosphate => D-Fructose 6-phosphate. D-Fructose 1,6-bisphosphate + H2O <=> D-Fructose 6-phosphate + Orthophosphate (R00762, EC 3.1.3.11). Catalysed by fructose-1,6-bisphosphatase II: AANUM_0376; fructose-1,6-bisphosphatase I: fbp (AANUM_2281).
Step 7: D-Fructose 6-phosphate + D-Glyceraldehyde 3-phosphate <=> D-Erythrose 4-phosphate + D-Xylulose 5-phosphate. Reaction R01067 (AANUM_0906, AANUM_2226, AANUM_2227), as in step 8 of reaction sequence 1.
Step 8: D-Erythrose 4-phosphate + Glycerone phosphate => Sedoheptulose 1,7-bisphosphate. Sedoheptulose 1,7-bisphosphate <=> Glycerone phosphate + D-Erythrose 4-phosphate (R01829, EC 4.1.2.13). Catalysed by fructose-bisphosphate aldolase, class II: AANUM_0608.
Step 9: From the product of step 7: D-Erythrose 4-phosphate + D-Fructose 6-phosphate <=> Sedoheptulose 7-phosphate + D-Glyceraldehyde 3-phosphate. Reaction R08575 (AANUM_0907), as in step 7 of reaction sequence 1.
Step 10: From the product of step 8: Sedoheptulose 1,7-bisphosphate => Sedoheptulose 7-phosphate. Reaction R01845. No gene is listed for this step.
Step 11: Sedoheptulose 7-phosphate + D-Glyceraldehyde 3-phosphate <=> D-Ribose 5-phosphate + D-Xylulose 5-phosphate. Reaction R01641 (AANUM_0906, AANUM_2226, AANUM_2227), as in step 6 of reaction sequence 1.
Step 12: D-Ribose 5-phosphate <=> D-Ribulose 5-phosphate. Reaction R01056 (AANUM_0095), as in step 5 of reaction sequence 1.
Step 13: From the product of step 11: D-Xylulose 5-phosphate <=> D-Ribulose 5-phosphate. Reaction R01529 (AANUM_0916), as in step 4 of reaction sequence 1.
Step 14: D-Ribulose 5-phosphate => D-Ribulose 1,5-bisphosphate. Reaction R01523. No gene is listed for this step.

[Reaction sequence 8 (genes listed for only part of it)]
Step 1: D-Gluconic acid => 2-Dehydro-3-deoxy-D-gluconate. Reaction R01538. No gene is listed for this step.
Step 2: 2-Dehydro-3-deoxy-D-gluconate => 2-Dehydro-3-deoxy-6-phospho-D-gluconate. ATP + 2-Dehydro-3-deoxy-D-gluconate <=> ADP + 2-Dehydro-3-deoxy-6-phospho-D-gluconate (R01541, EC 2.7.1.45). Catalysed by 2-dehydro-3-deoxygluconokinase: AANUM_0088.
Step 3: 2-Dehydro-3-deoxy-6-phospho-D-gluconate <=> D-Glyceraldehyde 3-phosphate + Pyruvate (R05605, EC 4.1.2.14). Catalysed by 2-dehydro-3-deoxyphosphogluconate aldolase / (4S)-4-hydroxy-2-oxoglutarate aldolase: AANUM_0092.
Step 4: D-Glyceraldehyde 3-phosphate <=> 3-Phospho-D-glyceroyl phosphate. Reaction R01061 (AANUM_0173), as in step 2 of reaction sequence 2.
Step 5: 3-Phospho-D-glyceroyl phosphate <=> 3-Phospho-D-glycerate. Reaction R01512 (AANUM_0607), as in step 3 of reaction sequence 2.

[Further reactions]
* Acetyl-CoA => Malonyl-CoA. ATP + Acetyl-CoA + HCO3- <=> ADP + Orthophosphate + Malonyl-CoA (R00742, EC 6.4.1.2). Catalysed by acetyl-CoA carboxylase, biotin carboxylase subunit: AANUM_0497; acetyl-CoA carboxylase carboxyl transferase subunit alpha: AANUM_1417; acetyl-CoA carboxylase carboxyl transferase subunit beta: AANUM_1590; acetyl-CoA carboxylase biotin carboxyl carrier protein: AANUM_0496.
* Acetoacetyl-CoA <=> Acetyl-CoA. 2 Acetyl-CoA <=> CoA + Acetoacetyl-CoA (R00238, EC 2.3.1.9). Catalysed by acetyl-CoA C-acetyltransferase: atoB (AANUM_0143).
* D-Fructose 6-phosphate => D-Fructose 1,6-bisphosphate. ATP + D-Fructose 6-phosphate <=> ADP + D-Fructose 1,6-bisphosphate (R00756, EC 2.7.1.11). Catalysed by 6-phosphofructokinase 1: AANUM_2352.
* Hydrogen peroxide => Oxygen. 2 Hydrogen peroxide <=> Oxygen + 2 H2O (R00009, EC 1.11.1.6). Catalysed by catalase: katA (AANUM_1117).
* Glycine => L-Serine. 5,10-Methylenetetrahydrofolate + Glycine + H2O <=> Tetrahydrofolate + L-Serine (R00945, EC 2.1.2.1). Catalysed by glycine hydroxymethyltransferase: AANUM_1301.
* Hydroxypyruvate => D-Glycerate. D-Glycerate + NAD+ <=> Hydroxypyruvate + NADH + H+ (R01388, EC 1.1.1.29). Catalysed by glycerate dehydrogenase: AANUM_1571.
* Glycine => Ammonia. Glycine + Tetrahydrofolate + NAD+ <=> 5,10-Methylenetetrahydrofolate + Ammonia + CO2 + NADH + H+ (R01221, EC 1.4.1.27). Catalysed by dihydrolipoyl dehydrogenase: AANUM_2019.
* CO2 => Formate. CO2 + Hydrogen <=> Formate (R12754, EC 1.17.98.5). Catalysed by formate dehydrogenase (hydrogenase) / hydrogen-dependent carbon dioxide reductase: AANUM_2162, AANUM_2163.
* 10-Formyltetrahydrofolate => 5,10-Methenyltetrahydrofolate. 5,10-Methenyltetrahydrofolate + H2O <=> 10-Formyltetrahydrofolate + H+ (R01655, EC 3.5.4.9). Catalysed by methylenetetrahydrofolate dehydrogenase (NADP+) / methenyltetrahydrofolate cyclohydrolase: AANUM_0212.
* 5,10-Methenyltetrahydrofolate => 5,10-Methylenetetrahydrofolate. 5,10-Methylenetetrahydrofolate + NADP+ <=> 5,10-Methenyltetrahydrofolate + NADPH (R01220, EC 1.5.1.5). Catalysed by methylenetetrahydrofolate dehydrogenase (NADP+) / methenyltetrahydrofolate cyclohydrolase: AANUM_0212.
* 5,10-Methylenetetrahydrofolate => 5-Methyltetrahydrofolate. 5-Methyltetrahydrofolate + NAD+ <=> 5,10-Methylenetetrahydrofolate + NADH + H+ (R07168, EC 1.5.1.54). Catalysed by methylenetetrahydrofolate reductase (NADH): AANUM_1976.
* 3-Oxopropanoate => Acetyl-CoA. 3-Oxopropanoate + CoA + NAD+ <=> Acetyl-CoA + CO2 + NADH + H+ (R00705, EC 1.2.1.18, 1.2.1.27). Catalysed by malonate-semialdehyde dehydrogenase (acetylating) / methylmalonate-semialdehyde dehydrogenase: AANUM_1363.
* 3-Oxopropanoate => Acetyl-CoA. 3-Oxopropanoate + CoA + NADP+ <=> Acetyl-CoA + CO2 + NADPH + H+ (R00706, EC 1.2.1.18). Catalysed by malonate-semialdehyde dehydrogenase (acetylating) / methylmalonate-semialdehyde dehydrogenase: AANUM_1363.
* Oxaloacetate => Phosphoenolpyruvate. ATP + Oxaloacetate <=> ADP + Phosphoenolpyruvate + CO2 (R00341, EC 4.1.1.49). Catalysed by phosphoenolpyruvate carboxykinase (ATP): pckA (AANUM_0716).
* (S)-Malate <=> Pyruvate + CO2. (S)-Malate + NADP+ <=> Pyruvate + CO2 + NADPH + H+ (R00216, EC 1.1.1.40). Catalysed by malate dehydrogenase (oxaloacetate-decarboxylating)(NADP+): AANUM_0053.
* Dihydrolipoylprotein => Lipoylprotein. Dihydrolipoylprotein + NAD+ <=> Lipoylprotein + NADH + H+ (R03815, EC 1.8.1.4). Catalysed by dihydrolipoyl dehydrogenase: AANUM_2019.
* D-Ribose 5-phosphate <=> 5-Phospho-alpha-D-ribose 1-diphosphate. ATP + D-Ribose 5-phosphate <=> AMP + 5-Phospho-alpha-D-ribose 1-diphosphate (R01049, EC 2.7.6.1). Catalysed by ribose-phosphate pyrophosphokinase: AANUM_1400.
* Pyruvate => Acetyl-CoA. Pyruvate + CoA + NAD+ <=> Acetyl-CoA + CO2 + NADH + H+ (R00209, EC 1.2.1.104). Catalysed by pyruvate dehydrogenase E1 component: AANUM_2021; dihydrolipoyl dehydrogenase: AANUM_2019; pyruvate dehydrogenase E2 component (dihydrolipoyllysine-residue acetyltransferase): AANUM_2020.
* 2-Oxoglutarate => Succinyl-CoA. 2-Oxoglutarate + CoA + NAD+ <=> Succinyl-CoA + CO2 + NADH + H+ (R08549, EC 1.2.1.105). Catalysed by 2-oxoglutarate dehydrogenase E1 component: AANUM_2170; dihydrolipoyl dehydrogenase: AANUM_2019; 2-oxoglutarate dehydrogenase E2 component (dihydrolipoamide succinyltransferase): AANUM_2169.
* alpha-D-Glucose 6-phosphate <=> beta-D-Fructose 6-phosphate (R02740, EC 5.3.1.9). Catalysed by glucose-6-phosphate isomerase: AANUM_1617.
* L-Serine => Ammonia + Pyruvate. L-Serine <=> Pyruvate + Ammonia (R00220, EC 4.3.1.17). Catalysed by L-serine dehydratase: AANUM_0063.
* Ammonia => Carbamoyl phosphate. ATP + Ammonia + HCO3- <=> ADP + Carbamoyl phosphate + H2O (R00150, EC 2.7.2.2). Catalysed by carbamate kinase: AANUM_0146.
* Formate => CO2. Formate + NAD+ <=> H+ + CO2 + NADH (R00519, EC 1.17.1.9). Catalysed by formate dehydrogenase major subunit: AANUM_2145, AANUM_2146; formate dehydrogenase iron-sulfur subunit: hybA (AANUM_2147); formate dehydrogenase subunit gamma: fdnI (AANUM_2148).
* D-Gluconic acid => 6-Phospho-D-gluconate. ATP + D-Gluconic acid <=> ADP + 6-Phospho-D-gluconate (R01737, EC 2.7.1.12). Catalysed by gluconokinase: AANUM_2142.
* Formaldehyde => Formate. S-Formylglutathione + H2O <=> Formate + Glutathione (R00527, EC 3.1.2.12). Catalysed by S-formylglutathione hydrolase: AANUM_0857.
* Formaldehyde => Formate. S-(Hydroxymethyl)glutathione + NAD+ <=> S-Formylglutathione + NADH + H+ (R06983, EC 1.1.1.284). Catalysed by S-(hydroxymethyl)glutathione dehydrogenase / alcohol dehydrogenase: AANUM_0855.

Name of this pathway: Carbon metabolism - Aggregatibacter actinomycetemcomitans NUM4039
KEGG pathway aacn01200
Class: Pathway map

Carbon metabolism is the most basic aspect of life. This map presents an overall view of central carbon metabolism, where the number of carbons is shown for each compound denoted by a circle, excluding a cofactor (CoA, CoM, THF, or THMPT) that is replaced by an asterisk. The map contains carbon utilization pathways of glycolysis (map00010), pentose phosphate pathway (map00030), and citrate cycle (map00020), and six known carbon fixation pathways (map00710 and map00720) as well as some pathways of methane metabolism (map00680). The six carbon fixation pathways are: (1) reductive pentose phosphate cycle (Calvin cycle) in plants and cyanobacteria that perform oxygenic photosynthesis, (2) reductive citrate cycle in photosynthetic green sulfur bacteria and some chemolithoautotrophs, (3) 3-hydroxypropionate bi-cycle in photosynthetic green nonsulfur bacteria, two variants of 4-hydroxybutyrate pathways in Crenarchaeota called (4) hydroxypropionate-hydroxybutyrate cycle and (5) dicarboxylate-hydroxybutyrate cycle, and (6) reductive acetyl-CoA pathway in methanogenic bacteria.

[Modules complete in this genome]
* Serine biosynthesis, glycerate-3P => serine (M00020)
* Cysteine biosynthesis, serine => cysteine (M00021)
* Citrate cycle, second carbon oxidation, 2-oxoglutarate => oxaloacetate (M00011)
* Glycolysis, core module involving three-carbon compounds (M00002)
* Pentose phosphate pathway (Pentose phosphate cycle) (M00004)
* PRPP biosynthesis, ribose-5P => PRPP (M00005)
* Pentose phosphate pathway, oxidative phase, glucose-6P => ribulose-5P (M00006)
* Pentose phosphate pathway, non-oxidative phase, fructose-6P => ribose-5P (M00007)
* Phosphate acetyltransferase-acetate kinase pathway, acetyl-CoA => acetate (M00579)
* Pyruvate oxidation, pyruvate => acetyl-CoA (M00307)
